Cardiolipin Biosynthesis CL(a-13:0/a-25:0/i-24:0/i-14:0) (SMP0045248, PW046152)

Organism: Homo sapiens
Category: Disease

Description:
Cardiolipin (CL) is an important component of the inner mitochondrial membrane where it constitutes about 20% of the total lipid composition. It is essential for the optimal function of numerous enzymes that are involved in mitochondrial energy metabolism. (Wikipedia) Cardiolipin biosynthesis occurs mainly in the mitochondria, but there also exists an alternative synthesis route for CDP-diacylglycerol that takes place in the endoplasmic reticulum. This second route may supplement this pathway. All membrane-localized enzymes are coloured dark green in the image. First, dihydroxyacetone phosphate (or glycerone phosphate) from glycolysis is used by the cytosolic enzyme glycerol-3-phosphate dehydrogenase [NAD(+)] to synthesize sn-glycerol 3-phosphate. Second, the mitochondrial outer membrane enzyme glycerol-3-phosphate acyltransferase esterifies an acyl-group to the sn-1 position of sn-glycerol 3-phosphate to form 1-acyl-sn-glycerol 3-phosphate (lysophosphatidic acid or LPA). Third, the enzyme 1-acyl-sn-glycerol-3-phosphate acyltransferase converts LPA into phosphatidic acid (PA or 1,2-diacyl-sn-glycerol 3-phosphate) by esterifying an acyl-group to the sn-2 position of the glycerol backbone. PA is then transferred to the inner mitochondrial membrane to continue cardiolipin synthesis. Fourth, magnesium-dependent phosphatidate cytidylyltransferase catalyzes the conversion of PA into CDP-diacylglycerol. Fifth, CDP-diacylglycerol--glycerol-3-phosphate 3-phosphatidyltransferase synthesizes phosphatidylglycerophosphate (PGP). Sixth, phosphatidylglycerophosphatase and protein-tyrosine phosphatase dephosphorylates PGP to form phosphatidylglycerol (PG). Last, cardiolipin synthase catalyzes the synthesis of cardiolipin by transferring a phosphatidyl group from a second CDP-diacylglycerol to PG. It requires a divalent metal cation cofactor. Newly synthesized cardiolipins undergo remodeling, a process carried out by the enzyme tafazzin. A mutated tafazzin gene disrupts this post-synthetic remodeling and causes Barth syndrome (BTHS), an X-linked human disease (PMID: 16973164). BTHS patients seem to lack acyl specificity and consequently, many potential cardiolipin species can exist (PMID: 16226238).

Steps:
1. NADH + Dihydroxyacetone phosphate + Hydrogen Ion => NAD + Glycerol 3-phosphate; catalysed by Glycerol-3-phosphate dehydrogenase [NAD(+)], cytoplasmic (GPD1)
2. Anteisotridecanoyl-CoA + Glycerol 3-phosphate => Coenzyme A + LPA(a-13:0/0:0); catalysed by Glycerol-3-phosphate acyltransferase 1, mitochondrial (GPAM)
3. Anteisopentacosanoyl-CoA + LPA(a-13:0/0:0) => Coenzyme A + PA(a-13:0/a-25:0); catalysed by 1-acyl-sn-glycerol-3-phosphate acyltransferase epsilon (AGPAT5)
4. Cytidine triphosphate + PA(a-13:0/a-25:0) => CDP-DG(a-13:0/a-25:0) + Pyrophosphate; catalysed by Phosphatidate cytidylyltransferase 2 (CDS2); EC 2.7.7.41
5. CDP-DG(a-13:0/a-25:0) + Glycerol 3-phosphate => PGP(a-13:0/a-25:0) + Cytidine monophosphate; catalysed by CDP-diacylglycerol--glycerol-3-phosphate 3-phosphatidyltransferase, mitochondrial (PGS1); EC 2.7.8.5
6. PGP(a-13:0/a-25:0) + Water => PG(a-13:0/a-25:0) + Phosphate; catalysed by Phosphatidylglycerophosphatase and protein-tyrosine phosphatase 1 (PTPMT1)
7. PG(a-13:0/a-25:0) + CDP-DG(i-24:0/i-14:0) => Cytidine monophosphate + CL(a-13:0/a-25:0/i-24:0/i-14:0); catalysed by Cardiolipin synthase (CRLS1)

Linked pathways:
Glycolysis via Dihydroxyacetone phosphate

Proteins:
Phosphatidate cytidylyltransferase 2 (CDS2, O95674); Cardiolipin synthase (CRLS1, Q9UJA2); CDP-diacylglycerol--glycerol-3-phosphate 3-phosphatidyltransferase, mitochondrial (PGS1, Q32NB8); Glycerol-3-phosphate acyltransferase 1, mitochondrial (GPAM, Q9HCL2); Glycerol-3-phosphate dehydrogenase [NAD(+)], cytoplasmic (GPD1, P21695); Phosphatidylglycerophosphatase and protein-tyrosine phosphatase 1 (PTPMT1, Q8WUK0); 1-acyl-sn-glycerol-3-phosphate acyltransferase epsilon (AGPAT5, Q9NUQ2)

Metabolites:
Anteisopentacosanoyl-CoA; Anteisotridecanoyl-CoA; CDP-DG(a-13:0/a-25:0); CDP-DG(i-24:0/i-14:0); CL(a-13:0/a-25:0/i-24:0/i-14:0); Coenzyme A; Cytidine monophosphate; Cytidine triphosphate; Dihydroxyacetone phosphate; Glycerol 3-phosphate; Hydrogen Ion; LPA(a-13:0/0:0); NAD; NADH; PA(a-13:0/a-25:0); PG(a-13:0/a-25:0); PGP(a-13:0/a-25:0); Phosphate; Pyrophosphate; Water

References:
PMID 16678169, PMID 21173190, PMID 22409430, PMID 18238778, PMID 16460752, PMID 24549054, PMID 7772607, PMID 14702039, PMID 17974005